One subsystem of Lactobacillus brevis strain BSO 310 (Tjmoutinho/Lactobacillus), a genome-scale metabolic model of Levilactobacillus brevis: 8 reactions and 5 genes.
The model file names no subsystems; reactions are grouped by the subsystem or pathway that their identifiers have in BiGG, VMH, KEGG or MetaCyc, so a group may be only a fragment of its pathway.

1. chenodeoxycholoyltaurine amidohydrolase, EC 3.5.1.24, 3.5.1.74
   H2O + Taurochenodeoxycholate <-> Taurine + Chenodiol  (cytosol)
   Genes: 1580__SBML_DOTZSBML_DOT__peg_._2390 or 1580__SBML_DOTZSBML_DOT__peg_._2406 or 1580__SBML_DOTZSBML_DOT__peg_._2689

2. Taurocholate amidohydrolase, EC 3.5.1.24
   H2O + Taurocholate <-> Taurine + Cholate  (cytosol)
   Genes: 1580__SBML_DOTZSBML_DOT__peg_._2390 or 1580__SBML_DOTZSBML_DOT__peg_._2406 or 1580__SBML_DOTZSBML_DOT__peg_._2689

3. Glycocholate amidohydrolase, EC 3.5.1.24
   H2O + Glycocholate <-> Glycine + Cholate  (cytosol)
   Genes: 1580__SBML_DOTZSBML_DOT__peg_._2390 or 1580__SBML_DOTZSBML_DOT__peg_._2406 or 1580__SBML_DOTZSBML_DOT__peg_._2689

4. Glycochenodeoxycholate amidohydrolase, EC 3.5.1.24
   H2O + Glycochenodeoxycholate <-> Glycine + Chenodiol  (cytosol)
   Genes: 1580__SBML_DOTZSBML_DOT__peg_._2390 or 1580__SBML_DOTZSBML_DOT__peg_._2406 or 1580__SBML_DOTZSBML_DOT__peg_._2689

5. 3alpha,7alpha,12alpha-trihydroxy-5beta-cholanoyl-CoA:propanoyl-CoA C-acyltransferase, EC 2.3.1.176
   Propionyl-CoA + Choloyl-CoA <-> CoA + 3alpha,7alpha,12alpha-Trihydroxy-5beta-24-oxocholestanoyl-CoA  (cytosol)
   Genes: 1580__SBML_DOTZSBML_DOT__peg_._2753

6. 3alpha,7alpha,12alpha,24-tetrahydroxy-5beta-cholestanoyl-CoA:NAD+ oxidoreductase, EC 1.1.1.35
   NAD + 3alpha,7alpha,12alpha,24-Tetrahydroxy-5beta-cholestanoyl-CoA <-> NADH + H+ + 3alpha,7alpha,12alpha-Trihydroxy-5beta-24-oxocholestanoyl-CoA  (cytosol)
   Genes: 1580__SBML_DOTZSBML_DOT__peg_._829

7. 3alpha,7alpha,24-trihydroxy-5beta-cholestanoyl-CoA:NAD+ oxidoreductase, EC 1.1.1.35
   NAD + 3alpha,7alpha,24-Trihydroxy-5beta-cholestanoyl-CoA <-> NADH + H+ + 3alpha,7alpha-Dihydroxy-5beta-24-oxocholestanoyl-CoA  (cytosol)
   Genes: 1580__SBML_DOTZSBML_DOT__peg_._829

8. Propanoyl-CoA:acetyl-CoA C-acyltransferase, EC 2.3.1.176
   Propionyl-CoA + Chenodeoxycholoyl-CoA <-> CoA + 3alpha,7alpha-Dihydroxy-5beta-24-oxocholestanoyl-CoA  (cytosol)
   Genes: 1580__SBML_DOTZSBML_DOT__peg_._2753

Subsystem: Primary bile acid biosynthesis